Pyrimidine metabolism in Streptococcus dysgalactiae subsp equisimilis AC 2713
Subsystem of EMBL GEMs Streptococcus dysgalactiae subsp equisimilis AC 2713, a genome-scale metabolic model of Streptococcus dysgalactiae subsp equisimilis AC 2713. It holds 4 reactions and 4 genes.
The model file names no subsystems; reactions are grouped by the subsystem or pathway that their identifiers have in BiGG, VMH, KEGG or MetaCyc, so a group may be only a fragment of its pathway.

- DCMP + H+ + H2O <=> DUMP + Ammonium in the cytosol. DCMP deaminase (EC 3.5.4.12), encoded by I6H74_RS03320 [WP_003059460_1].
- Cytosine + Alpha-D-Ribose 1-phosphate => Cytidine + Phosphate in the cytosol. Pyrimidine-nucleoside phosphorylase (cytosine) (EC 2.4.2.2), encoded by WP_015057596.1.
- Cytidine + ITP => CMP + H+ + IDP in the cytosol. ITP:cytidine 5'-phosphotransferase (EC 2.7.1.48), encoded by udk [WP_003051479_1] or WP_012767143.1.
- ITP + Uridine => H+ + IDP + UMP in the cytosol. Uridine kinase (ITP:Uridine) (EC 2.7.1.48), encoded by udk [WP_003051479_1] or WP_012767143.1.

Genes: I6H74_RS03320, udk, WP_012767143.1, WP_015057596.1